One subsystem of AGORA2 Erysipelotrichaceae nov ERR1022417, a genome-scale metabolic model of Erysipelotrichaceae nov ERR1022417, version 2.01: 110 reactions and 118 genes.

1. Demand for ATP, Cytosolic
   ATP + H2O -> ADP + H+ + phosphate  (cytosol)
   MetaNetX MNXR892

2. DNA replication
   -> DNA replication  (cytosol)
   Genes: (ERR1022417.contigs.RAST.CDS.1948 or ERR1022417.contigs.RAST.CDS.1724 or ERR1022417.contigs.RAST.CDS.3267 or ERR1022417.contigs.RAST.CDS.1694) and ERR1022417.contigs.RAST.CDS.2916 and ERR1022417.contigs.RAST.CDS.947 and ERR1022417.contigs.RAST.CDS.1398 and (ERR1022417.contigs.RAST.CDS.188 or ERR1022417.contigs.RAST.CDS.1378) and ERR1022417.contigs.RAST.CDS.3114 and ERR1022417.contigs.RAST.CDS.1379 and ERR1022417.contigs.RAST.CDS.1383 and ERR1022417.contigs.RAST.CDS.3115 and ERR1022417.contigs.RAST.CDS.1372 and ERR1022417.contigs.RAST.CDS.2631 and ERR1022417.contigs.RAST.CDS.1371 and unknown gene and ERR1022417.contigs.RAST.CDS.2876 and (ERR1022417.contigs.RAST.CDS.2271 or ERR1022417.contigs.RAST.CDS.1820 or ERR1022417.contigs.RAST.CDS.318) and ERR1022417.contigs.RAST.CDS.2871 and ERR1022417.contigs.RAST.CDS.948 and unknown gene and (ERR1022417.contigs.RAST.CDS.277 or ERR1022417.contigs.RAST.CDS.2341 or ERR1022417.contigs.RAST.CDS.3066 or ERR1022417.contigs.RAST.CDS.2324 or ERR1022417.contigs.RAST.CDS.1040 or ERR1022417.contigs.RAST.CDS.926 or ERR1022417.contigs.RAST.CDS.14) and ERR1022417.contigs.RAST.CDS.3102 and (ERR1022417.contigs.RAST.CDS.2881 or ERR1022417.contigs.RAST.CDS.3246 or ERR1022417.contigs.RAST.CDS.902) and ERR1022417.contigs.RAST.CDS.3101 and ERR1022417.contigs.RAST.CDS.2265

3. Protein biosynthesis
   -> Protein biosynthesis  (cytosol)
   Genes: ERR1022417.contigs.RAST.CDS.2991 and ERR1022417.contigs.RAST.CDS.1770 and ERR1022417.contigs.RAST.CDS.2102 and ERR1022417.contigs.RAST.CDS.1761 and ERR1022417.contigs.RAST.CDS.1380 and ERR1022417.contigs.RAST.CDS.1775 and ERR1022417.contigs.RAST.CDS.1032 and ERR1022417.contigs.RAST.CDS.2928 and ERR1022417.contigs.RAST.CDS.1931 and ERR1022417.contigs.RAST.CDS.1760 and ERR1022417.contigs.RAST.CDS.1905 and ERR1022417.contigs.RAST.CDS.322 and ERR1022417.contigs.RAST.CDS.3153 and unknown gene and ERR1022417.contigs.RAST.CDS.1768 and ERR1022417.contigs.RAST.CDS.915 and ERR1022417.contigs.RAST.CDS.1777 and ERR1022417.contigs.RAST.CDS.2522 and ERR1022417.contigs.RAST.CDS.1774 and ERR1022417.contigs.RAST.CDS.1803 and ERR1022417.contigs.RAST.CDS.1784 and ERR1022417.contigs.RAST.CDS.2941 and ERR1022417.contigs.RAST.CDS.319 and ERR1022417.contigs.RAST.CDS.2054 and ERR1022417.contigs.RAST.CDS.2919 and unknown gene and (ERR1022417.contigs.RAST.CDS.237 or ERR1022417.contigs.RAST.CDS.1674) and ERR1022417.contigs.RAST.CDS.1772 and ERR1022417.contigs.RAST.CDS.2994 and ERR1022417.contigs.RAST.CDS.2521 and unknown gene and ERR1022417.contigs.RAST.CDS.943 and ERR1022417.contigs.RAST.CDS.1779 and ERR1022417.contigs.RAST.CDS.1786 and ERR1022417.contigs.RAST.CDS.2053 and ERR1022417.contigs.RAST.CDS.1750 and ERR1022417.contigs.RAST.CDS.945 and ERR1022417.contigs.RAST.CDS.2052 and ERR1022417.contigs.RAST.CDS.944 and ERR1022417.contigs.RAST.CDS.2902 and ERR1022417.contigs.RAST.CDS.2443 and ERR1022417.contigs.RAST.CDS.3091 and ERR1022417.contigs.RAST.CDS.1771 and ERR1022417.contigs.RAST.CDS.1773 and ERR1022417.contigs.RAST.CDS.1804 and ERR1022417.contigs.RAST.CDS.1766 and ERR1022417.contigs.RAST.CDS.1788 and ERR1022417.contigs.RAST.CDS.2108 and ERR1022417.contigs.RAST.CDS.1764 and ERR1022417.contigs.RAST.CDS.1776 and ERR1022417.contigs.RAST.CDS.2882 and ERR1022417.contigs.RAST.CDS.1184 and ERR1022417.contigs.RAST.CDS.1192 and ERR1022417.contigs.RAST.CDS.1785 and ERR1022417.contigs.RAST.CDS.1767 and ERR1022417.contigs.RAST.CDS.2095 and ERR1022417.contigs.RAST.CDS.2995 and ERR1022417.contigs.RAST.CDS.1769 and ERR1022417.contigs.RAST.CDS.3140 and ERR1022417.contigs.RAST.CDS.2951 and ERR1022417.contigs.RAST.CDS.2906 and ERR1022417.contigs.RAST.CDS.1762 and (ERR1022417.contigs.RAST.CDS.233 or ERR1022417.contigs.RAST.CDS.3058) and ERR1022417.contigs.RAST.CDS.2932 and ERR1022417.contigs.RAST.CDS.1904 and ERR1022417.contigs.RAST.CDS.1763 and ERR1022417.contigs.RAST.CDS.1751 and ERR1022417.contigs.RAST.CDS.1765 and ERR1022417.contigs.RAST.CDS.1939 and ERR1022417.contigs.RAST.CDS.2862 and ERR1022417.contigs.RAST.CDS.956 and unknown gene and ERR1022417.contigs.RAST.CDS.317 and ERR1022417.contigs.RAST.CDS.1778 and ERR1022417.contigs.RAST.CDS.2884 and ERR1022417.contigs.RAST.CDS.2617 and unknown gene

4. RNA transcription
   -> RNA transcription  (cytosol)
   Genes: unknown gene and ERR1022417.contigs.RAST.CDS.3065 and ERR1022417.contigs.RAST.CDS.2048 and unknown gene and ERR1022417.contigs.RAST.CDS.1787 and ERR1022417.contigs.RAST.CDS.2606 and ERR1022417.contigs.RAST.CDS.2905 and ERR1022417.contigs.RAST.CDS.2551 and ERR1022417.contigs.RAST.CDS.3138 and ERR1022417.contigs.RAST.CDS.1369 and ERR1022417.contigs.RAST.CDS.2049 and unknown genes

Boundary reactions, cytosol, leaves the system: 4-Hydroxy-benzyl alcohol; 5-deoxyribose; Hydroquinone; Biotin.

Boundary reactions, cytosol, both ways: 4,5-dihydroxy-2,3-pentanedione; Produced biomass; Peptidoglycan polymer (n-1 subunits).

Boundary reactions, extracellular space, both ways: meso-2,6-Diaminoheptanedioate; Acetate; N-acetyl-D-glucosamine; Adenosylcobalamin; L-alanine; L-alanyl-L-aspartate; L-alanyl-L-glutamine; L-alanyl-L-glutamate; L-alanylglycine; L-alanyl-L-histidine; L-alanyl-L-leucine; L-alanyl-L-threonine; L-arabinose; Arbutin; L-arginine; (R)-3-hydroxybutyrate; Biotin; calcium(2+); Cob(I)alamin; Cob(II)alamin; Cadmium; cellobiose; L-cysteinylglycine; Chloride; Carbon dioxide; Co2+; chromate; cytosine; Cu2+; laurate; Fe2+; Fe3+; Folate; Formate; D-Fructose; galactitol; D-Glucosamine; D-glucose; Glycyl-L-asparagine; Glycyl-L-aspartate; glycine betaine; Glycerol 3-phosphate; Gly-Cys; Glycyl-L-glutamine; Glycyl-L-glutamate; Glycylleucine; Glycyl-L-methionine; Glycylphenylalanine; Glycylproline; Glycyl-L-tyrosine; proton; Water; Hg2+; Hypoxanthine; L-isoleucine; potassium; D-lactate; L-leucine; Maltose; D-Mannose; D-Methionine; L-methionine; L-methionyl-L-alanine; L-methionine-R-sulfoxide; L-Methionine Sulfoxide; magnesium; Mn2+; D-Mannitol; Menaquinone 7; Sodium; Ammonium; NMN; Nitrate; O2; octadecanoate (n-C18:0); Ornithine; Lead; L-phenylalanine; Protoheme; hydrogenphosphate; Phenylpropanoate; L-proline; Putrescine; Riboflavin; Salicin; D-glucitol; sulfate; Spermidine; Succinate; Sucrose; Taurine; Thiamin; Thymidine; Trehalose; L-tryptophan; tetradecanoate (n-C14:0); L-tyrosine; L-valine; Zinc.

Genes: ERR1022417.contigs.RAST.CDS.1948, ERR1022417.contigs.RAST.CDS.1724, ERR1022417.contigs.RAST.CDS.3267, ERR1022417.contigs.RAST.CDS.1694, ERR1022417.contigs.RAST.CDS.2916, ERR1022417.contigs.RAST.CDS.947, ERR1022417.contigs.RAST.CDS.1398, ERR1022417.contigs.RAST.CDS.188, ERR1022417.contigs.RAST.CDS.1378, ERR1022417.contigs.RAST.CDS.3114, ERR1022417.contigs.RAST.CDS.1379, ERR1022417.contigs.RAST.CDS.1383, ERR1022417.contigs.RAST.CDS.3115, ERR1022417.contigs.RAST.CDS.1372, ERR1022417.contigs.RAST.CDS.2631, ERR1022417.contigs.RAST.CDS.1371, ERR1022417.contigs.RAST.CDS.2876, ERR1022417.contigs.RAST.CDS.2271, ERR1022417.contigs.RAST.CDS.1820, ERR1022417.contigs.RAST.CDS.318, ERR1022417.contigs.RAST.CDS.2871, ERR1022417.contigs.RAST.CDS.948, ERR1022417.contigs.RAST.CDS.277, ERR1022417.contigs.RAST.CDS.2341, ERR1022417.contigs.RAST.CDS.3066, ERR1022417.contigs.RAST.CDS.2324, ERR1022417.contigs.RAST.CDS.1040, ERR1022417.contigs.RAST.CDS.926, ERR1022417.contigs.RAST.CDS.14, ERR1022417.contigs.RAST.CDS.3102, ERR1022417.contigs.RAST.CDS.2881, ERR1022417.contigs.RAST.CDS.3246, ERR1022417.contigs.RAST.CDS.902, ERR1022417.contigs.RAST.CDS.3101, ERR1022417.contigs.RAST.CDS.2265, ERR1022417.contigs.RAST.CDS.2991, ERR1022417.contigs.RAST.CDS.1770, ERR1022417.contigs.RAST.CDS.2102, ERR1022417.contigs.RAST.CDS.1761, ERR1022417.contigs.RAST.CDS.1380, ERR1022417.contigs.RAST.CDS.1775, ERR1022417.contigs.RAST.CDS.1032, ERR1022417.contigs.RAST.CDS.2928, ERR1022417.contigs.RAST.CDS.1931, ERR1022417.contigs.RAST.CDS.1760, ERR1022417.contigs.RAST.CDS.1905, ERR1022417.contigs.RAST.CDS.322, ERR1022417.contigs.RAST.CDS.3153, ERR1022417.contigs.RAST.CDS.1768, ERR1022417.contigs.RAST.CDS.915, ERR1022417.contigs.RAST.CDS.1777, ERR1022417.contigs.RAST.CDS.2522, ERR1022417.contigs.RAST.CDS.1774, ERR1022417.contigs.RAST.CDS.1803, ERR1022417.contigs.RAST.CDS.1784, ERR1022417.contigs.RAST.CDS.2941, ERR1022417.contigs.RAST.CDS.319, ERR1022417.contigs.RAST.CDS.2054, ERR1022417.contigs.RAST.CDS.2919, ERR1022417.contigs.RAST.CDS.237, ERR1022417.contigs.RAST.CDS.1674, ERR1022417.contigs.RAST.CDS.1772, ERR1022417.contigs.RAST.CDS.2994, ERR1022417.contigs.RAST.CDS.2521, ERR1022417.contigs.RAST.CDS.943, ERR1022417.contigs.RAST.CDS.1779, ERR1022417.contigs.RAST.CDS.1786, ERR1022417.contigs.RAST.CDS.2053, ERR1022417.contigs.RAST.CDS.1750, ERR1022417.contigs.RAST.CDS.945, ERR1022417.contigs.RAST.CDS.2052, ERR1022417.contigs.RAST.CDS.944, ERR1022417.contigs.RAST.CDS.2902, ERR1022417.contigs.RAST.CDS.2443, ERR1022417.contigs.RAST.CDS.3091, ERR1022417.contigs.RAST.CDS.1771, ERR1022417.contigs.RAST.CDS.1773, ERR1022417.contigs.RAST.CDS.1804, ERR1022417.contigs.RAST.CDS.1766, ERR1022417.contigs.RAST.CDS.1788, ERR1022417.contigs.RAST.CDS.2108, ERR1022417.contigs.RAST.CDS.1764, ERR1022417.contigs.RAST.CDS.1776, ERR1022417.contigs.RAST.CDS.2882, ERR1022417.contigs.RAST.CDS.1184, ERR1022417.contigs.RAST.CDS.1192, ERR1022417.contigs.RAST.CDS.1785, ERR1022417.contigs.RAST.CDS.1767, ERR1022417.contigs.RAST.CDS.2095, ERR1022417.contigs.RAST.CDS.2995, ERR1022417.contigs.RAST.CDS.1769, ERR1022417.contigs.RAST.CDS.3140, ERR1022417.contigs.RAST.CDS.2951, ERR1022417.contigs.RAST.CDS.2906, ERR1022417.contigs.RAST.CDS.1762, ERR1022417.contigs.RAST.CDS.233, ERR1022417.contigs.RAST.CDS.3058, ERR1022417.contigs.RAST.CDS.2932, ERR1022417.contigs.RAST.CDS.1904, ERR1022417.contigs.RAST.CDS.1763, ERR1022417.contigs.RAST.CDS.1751, ERR1022417.contigs.RAST.CDS.1765, ERR1022417.contigs.RAST.CDS.1939, ERR1022417.contigs.RAST.CDS.2862, ERR1022417.contigs.RAST.CDS.956, ERR1022417.contigs.RAST.CDS.317, ERR1022417.contigs.RAST.CDS.1778, ERR1022417.contigs.RAST.CDS.2884, ERR1022417.contigs.RAST.CDS.2617, ERR1022417.contigs.RAST.CDS.3065, ERR1022417.contigs.RAST.CDS.2048, ERR1022417.contigs.RAST.CDS.1787, ERR1022417.contigs.RAST.CDS.2606, ERR1022417.contigs.RAST.CDS.2905, ERR1022417.contigs.RAST.CDS.2551, ERR1022417.contigs.RAST.CDS.3138, ERR1022417.contigs.RAST.CDS.1369, ERR1022417.contigs.RAST.CDS.2049

Subsystem: Exchange/demand reaction